Menaquinone and Phylloquinone Biosynthesis in an organism or community that the file does not name
Subsystem of 2015_07_28_model (marichards/methanococcus), a genome-scale metabolic model of an organism or community that the file does not name. It holds 7 reactions.

reaction | equation | compartment | EC | gene rule | PMID
O-succinylbenzoate-CoA synthase | H2O + Succinylbenzoate ⇌ SHCHC | cytosol | 4.2.1.-, 4.2.1.113 | - | -
O-Succinylbenzoate:CoA ligase (AMP-forming) | H + CoA + ATP + Succinylbenzoate ⇌ PPi + AMP + Succinylbenzoyl-CoA | cytosol | 6.2.1.26 | - | -
rxn05024 | H + Succinylbenzoyl-CoA → H2O + 1_4-Dihydroxy-2-naphthoyl-CoA | cytosol | 4.1.3.36 | - | -
Chorismate hydroxymutase | Chorismate ⇌ Isochorismate | cytosol | 5.4.4.2, 5.4.99.6 | - | -
2-succinyl-5-enolpyruvyl-6-hydroxy-3-cyclohexene-1-carboxylate | H + 2-Oxoglutarate + Isochorismate → CO2 + 2-Succinyl-5-enolpyruvyl-6-hydroxy-3-cyclohexene-1-carboxylate | cytosol | 2.2.1.9 | - | -
2-succinyl-6-hydroxy-2,4-cyclohexadiene-1-carboxylate synthase | 2-Succinyl-5-enolpyruvyl-6-hydroxy-3-cyclohexene-1-carboxylate → Pyruvate + SHCHC | cytosol | 4.2.99.20 | - | -
O-Succinylbenzoyl-CoA 1,4-dihydroxy-2-naphthoate-lyase | CoA + 1-4-Dihydroxy-2-naphthoate → Succinylbenzoyl-CoA | cytosol | 4.1.3.36 | - | -